Phenylpropanoid biosynthesis in Salmonella enterica subsp enterica serovar Agona str 23 F 01
Subsystem of AGORA2 Salmonella enterica subsp enterica serovar Agona str 23 F 01, a genome-scale metabolic model of Salmonella enterica subsp enterica serovar Agona str 23 F 01, version 2.01. It holds 4 reactions and 2 genes.

- Coniferaldehyde + H2O + NADP+ ⇌ Ferulate + 2 H+ + NADPH in the cytosol. Coniferyl aldehyde:NADP oxidoreductase, encoded by WP_000173208.1 or SA23_RS14660.
- Coniferaldehyde + H2O + NAD+ ⇌ Ferulate + 2 H+ + NADH in the cytosol. Coniferyl aldehyde:NAD oxidoreductase, encoded by SA23_RS14660 or WP_000173208.1.
- H2O + NADP+ + Sinapaldehyde ⇌ 2 H+ + NADPH + Sinapate in the cytosol. sinapoyl aldehyde:NADP oxidoreductase, encoded by WP_000173208.1 or SA23_RS14660.
- H2O + NAD+ + Sinapaldehyde ⇌ 2 H+ + NADH + Sinapate in the cytosol. sinapoyl aldehyde:NAD oxidoreductase, encoded by WP_000173208.1 or SA23_RS14660.